Lipopolysaccharide biosynthesis in Klebsiella pneumoniae VAKPC280
Subsystem of AGORA2 Klebsiella pneumoniae VAKPC280, a genome-scale metabolic model of Klebsiella pneumoniae VAKPC280, version 2.01. It holds 30 reactions and 31 genes.
Reactions are grouped by the subsystem they have in other AGORA2 strains.

1. 3-deoxy-D-manno-octulosonic-acid 8-phosphate synthease, reversible (KDOPSr), EC 2.5.1.55
   D-Arabinose 5-phosphate + H2O + Phosphoenolpyruvate <-> 3-Deoxy-D-manno-octulosonate 8-phosphate + phosphate  (cytoplasm)
   Genes: HK41_RS19425

2. 3-deoxy-manno-octulosonate-8-phosphatase (KDOPP), EC 3.1.3.45
   H2O + 3-Deoxy-D-manno-octulosonate 8-phosphate -> 3-Deoxy-D-manno-2-octulosonate + phosphate  (cytoplasm)
   Genes: HK41_RS00905 or WP_002918405.1

3. 3-deoxy-manno-octulosonate cytidylyltransferase (KDOCT2), EC 2.7.7.38
   CTP + 3-Deoxy-D-manno-2-octulosonate -> CMP-3-deoxy-D-manno-octulosonate + Diphosphate  (cytoplasm)
   Genes: WP_002898180.1 or HK41_RS14510 or HK41_RS25345 or WP_002889318.1

4. 3-deoxy-D-manno-octulosonic acid transferase (CDOSKT), EC 2.4.99.13
   CMP-3-deoxy-D-manno-octulosonate + KDO-lipid IV(A) <-> CMP + H+ + KDO(2)-lipid IV(A)  (cytoplasm)

5. Endotoxin Synthesis (lauroyl transferase) (EDTXS1), EC 2.3.1.-
   Dodecanoyl-ACP (n-C12:0ACP) + KDO(2)-lipid IV(A) -> acyl carrier protein + KDO(2)-lipid IV(A) with laurate  (cytoplasm)
   Genes: HK41_RS20795 or HK41_RS21585 or HK41_RS08085 or WP_004150825.1 or WP_002892400.1 or HK41_RS20320

6. Endotoxin Synthesis (myristoyl transferase) (EDTXS2), EC 2.3.1.-
   KDO(2)-lipid IV(A) with laurate + Myristoyl-ACP (n-C14:0ACP) -> acyl carrier protein + KDO(2)-lipid (A)  (cytoplasm)
   Genes: WP_002911442.1

7. heptosyltransferase I (LPS core synthesis) (HEPT1), EC 2.4.1.-
   ADP-L-glycero-D-manno-heptose + KDO(2)-lipid (A) -> ADP + H+ + heptosyl-kdo2-lipidA  (cytoplasm)
   Genes: HK41_RS07475

8. heptosyltransferase II (LPS core synthesis) (HEPT2), EC 2.4.1.-
   ADP-L-glycero-D-manno-heptose + heptosyl-kdo2-lipidA -> ADP + H+ + heptosyl-heptosyl-kdo2-lipidA  (cytoplasm)
   Genes: HK41_RS07480

9. LPS heptose kinase I (LPS core synthesis) (HEPK1), EC 2.7.1.166
   ATP + heptosyl-heptosyl-kdo2-lipidA -> ADP + H+ + phospho-heptosyl-heptosyl-kdo2-lipidA  (cytoplasm)

10. heptosyltransferase III (LPS core synthesis) (HEPT3), EC 2.4.1.-
   ADP-L-glycero-D-manno-heptose + phospho-heptosyl-heptosyl-kdo2-lipidA -> ADP + H+ + heptosyl-phospho-heptosyl-heptosyl-kdo2-lipidA  (cytoplasm)
   Genes: HK41_RS07450

11. LPS heptose kinase II (LPS core synthesis) (HEPK2), EC 2.7.1.167
   ATP + heptosyl-phospho-heptosyl-heptosyl-kdo2-lipidA -> ADP + H+ + phospho-heptosyl-phospho-heptosyl-heptosyl-kdo2-lipidA  (cytoplasm)

12. 3-deoxy-D-manno-octulosonic acid transferase III (LPS core biosynthesis) (MOAT3C), EC 2.4.99.12
   CMP-3-deoxy-D-manno-octulosonate + phospho-heptosyl-phospho-heptosyl-heptosyl-kdo2-lipidA -> CMP + H+ + kdo-phospho-heptosyl-phospho-heptosyl-heptosyl-kdo2-lipidA  (cytoplasm)
   Genes: HK41_RS07470

13. rhamnosyltransferase I (LPS core biosynthesis) (RHAT1), EC 2.4.1.-
   dTDP-L-rhamnose + kdo-phospho-heptosyl-phospho-heptosyl-heptosyl-kdo2-lipidA -> dTDP + H+ + inner core oligosaccharide lipid A (E coli)  (cytoplasm)

14. glucosyltransferase I (LPS core synthesis) (GLCTR1), EC 2.4.1.-
   inner core oligosaccharide lipid A (E coli) + UDPglucose -> glucosyl-inner core oligosaccharide lipid A + H+ + UDP  (cytoplasm)
   Genes: HK41_RS07445

15. galactosyltransferase I (LPS core synthesis) (GALT1), EC 2.4.1.-
   glucosyl-inner core oligosaccharide lipid A + UDPglucose -> galactosyl-glucosyl-inner core oligosaccharide lipid A + H+ + UDP  (cytoplasm)

16. glucosyltransferase II (LPS core synthesis) (GLCTR2), EC 2.4.1.-
   galactosyl-glucosyl-inner core oligosaccharide lipid A + UDPglucose -> glucosyl-galactosyl-glucosyl-inner core oligosaccharide lipid A + H+ + UDP  (cytoplasm)

17. glucosyltransferase III (LPS core synthesis) (GLCTR3), EC 2.4.1.-
   glucosyl-galactosyl-glucosyl-inner core oligosaccharide lipid A + UDPglucose -> glucosyl-glucosyl-galactosyl-glucosyl-inner core oligosaccharide lipid A + H+ + UDP  (cytoplasm)

18. heptosyltransferase IV (LPS core synthesis) (HEPT4), EC 2.4.1.56
   ADP-L-glycero-D-manno-heptose + glucosyl-glucosyl-galactosyl-glucosyl-inner core oligosaccharide lipid A -> ADP + core oligosaccharide lipid A + H+  (cytoplasm)

19. 3-deoxy-D-manno-octulosonic acid transferase (MOAT), EC 2.4.99.12
   CMP-3-deoxy-D-manno-octulosonate + 2,3,23-Tetrakis(beta-hydroxymyristoyl)-D-glucosaminyl-1,6-beta-D-glucosamine 1,4-bisphosphate -> CMP + H+ + KDO-lipid IV(A)  (cytoplasm)

20. sedoheptulose 7-phosphate isomerase (reversible) (S7PIr), EC 5.3.1.-
   Sedoheptulose 7-phosphate <-> D-Glycero-D-manno-heptose 7-phosphate  (cytoplasm)

21. D-glycero-D-manno-heptose 7-phosphate kinase (GMHEPK), EC 2.7.1.167, 2.7.7.70
   ATP + D-Glycero-D-manno-heptose 7-phosphate -> ADP + D-Glycero-D-manno-heptose 1,7-bisphosphate + H+  (cytoplasm)

22. D-glycero-D-manno-heptose 1,7-bisphosphate phosphatase (GMHEPPA), EC 3.1.3.82, 3.1.3.83
   D-Glycero-D-manno-heptose 1,7-bisphosphate + H2O -> D-Glycero-D-manno-heptose 1-phosphate + phosphate  (cytoplasm)
   Genes: HK41_RS06780 or WP_002911505.1

23. D-glycero-D-manno-hepose 1-phosphate adenyltransferase (GMHEPAT), EC 2.7.1.167, 2.7.7.70
   ATP + D-Glycero-D-manno-heptose 1-phosphate + H+ -> ADP-D-glycero-D-manno-heptose + Diphosphate  (cytoplasm)

24. ADP-D-glycero-D-manno-heptose epimerase (AGMHE), EC 5.1.3.20
   ADP-D-glycero-D-manno-heptose -> ADP-L-glycero-D-manno-heptose  (cytoplasm)
   Genes: HK41_RS07485

25. dTDP-4-dehydrorhamnose reductase, reversible (TDPDRRr), EC 1.1.1.133
   dTDP-4-dehydro-6-deoxy-L-mannose(2-) + H+ + NADPH <-> dTDP-L-rhamnose + NADP+  (cytoplasm)

26. UDP-3-O-acetylglucosamine deacetylase (UHGADA), EC 3.5.1.108
   H2O + UDP-3-O-(3-hydroxytetradecanoyl)-N-acetylglucosamine -> Acetate + UDP-3-O-(3-hydroxytetradecanoyl)-D-glucosamine  (cytoplasm)
   Genes: HK41_RS0126570 or WP_002888632.1

27. UDP-3-O-(3-hydroxymyristoyl)glucosamine acyltransferase (U23GAAT), EC 2.3.1.191
   (R)-3-Hydroxytetradecanoyl-[acyl-carrier protein] + UDP-3-O-(3-hydroxytetradecanoyl)-D-glucosamine -> acyl carrier protein + H+ + UDP-2,3-bis(3-hydroxytetradecanoyl)glucosamine  (cytoplasm)
   Genes: HK41_RS25365

28. Lipid A disaccaride synthase (LPADSS), EC 2.4.1.182
   2,3-Bis(3-hydroxytetradecanoyl)-beta-D-glucosaminyl 1-phosphate + UDP-2,3-bis(3-hydroxytetradecanoyl)glucosamine -> H+ + Lipid A Disaccharide + UDP  (cytoplasm)
   Genes: WP_002889374.1 or HK41_RS25380

29. Tetraacyldisaccharide 4kinase (TDSK), EC 2.7.1.130
   ATP + Lipid A Disaccharide -> ADP + H+ + 2,3,23-Tetrakis(beta-hydroxymyristoyl)-D-glucosaminyl-1,6-beta-D-glucosamine 1,4-bisphosphate  (cytoplasm)
   Genes: HK41_RS14495 or WP_002898174.1

30. UDP-sugar hydrolase (USHD), EC 3.6.1.45
   H2O + UDP-2,3-bis(3-hydroxytetradecanoyl)glucosamine -> 2 H+ + 2,3-Bis(3-hydroxytetradecanoyl)-beta-D-glucosaminyl 1-phosphate + UMP  (cytoplasm)
   Genes: WP_004151320.1 or HK41_RS05325

Genes: HK41_RS07485, HK41_RS20795, HK41_RS21585, HK41_RS08085, WP_004150825.1, WP_002892400.1, HK41_RS20320, WP_002911442.1, HK41_RS07445, HK41_RS06780, WP_002911505.1, HK41_RS07475, HK41_RS07480, HK41_RS07450, WP_002898180.1, HK41_RS14510, HK41_RS25345, WP_002889318.1, HK41_RS00905, WP_002918405.1, HK41_RS19425, WP_002889374.1, HK41_RS25380, HK41_RS07470, HK41_RS14495, WP_002898174.1, HK41_RS25365, HK41_RS0126570, WP_002888632.1, WP_004151320.1, HK41_RS05325